One subsystem of Lactobacillus gallinarum strain An119 (Tjmoutinho/Lactobacillus), a genome-scale metabolic model of Lactobacillus gallinarum: 6 reactions and 7 genes.
The model file names no subsystems; reactions are grouped by the subsystem or pathway that their identifiers have in BiGG, VMH, KEGG or MetaCyc, so a group may be only a fragment of its pathway.

- H2O + 5-Methylthioadenosine ⇌ Adenine + 5-Methylthio-D-ribose in the cytosol. Methylthioadenosine methylthioribohydrolase (EC 3.2.2.16, 3.2.2.9), encoded by 52242_._6_._peg_._255 and 52242_._6_._peg_._255.
- H2O + S-Adenosyl-homocysteine ⇌ Adenine + S-Ribosylhomocysteine in the cytosol. S-Adenosyl-L-homocysteine homocysteinylribohydrolase (EC 3.2.2.9), encoded by 52242_._6_._peg_._255 and 52242_._6_._peg_._255.
- H2S + O-Acetyl-L-serine → Acetate + L-Cysteine in the cytosol. O3-acetyl-L-serine:hydrogen-sulfide 2-amino-2-carboxyethyltransferase (EC 2.5.1.47, 2.5.1.65), encoded by 52242_._6_._peg_._719.
- H2O + ATP + L-Methionine → Phosphate + PPi + S-Adenosyl-L-methionine + H+ in the cytosol. ATP:L-methionine S-adenosyltransferase (EC 2.5.1.6), encoded by 52242_._6_._peg_._436.
- NAD + 3-Mercaptolactate ⇌ NADH + H+ + Mercaptopyruvate in the cytosol. 3-Mercaptolactate:NAD+ oxidoreductase (EC 1.1.1.27), encoded by 52242_._6_._peg_._1490 or 52242_._6_._peg_._1693 or 52242_._6_._peg_._1971.
- Succinyl-CoA + L-Homoserine → CoA + O-Succinyl-L-homoserine in the cytosol. Succinyl-CoA:L-homoserine O-succinyltransferase (EC 2.3.1.46), encoded by 52242_._6_._peg_._720.

Subsystem: Cysteine and methionine metabolism